Clostridium tetani E88 SEED model (ModelSEED/ProjectNotebooks): Cobalamin synthesis
Organism: Clostridium tetani E88
7 reactions and 8 genes.

1. ATP:cob(I)yrinic acid-a,c-diamide Cobeta-adenosyltransferase, EC 2.5.1.17
   ATP + Cob(I)yrinate diamide <-> Triphosphate + Adenosyl cobyrinate diamide  (cytosol)
   Genes: peg.630 and peg.632

2. adenosylcobyric acid synthase (glutamine-hydrolysing), EC 6.3.5.10
   4 H2O + 4 ATP + 4 L-Glutamine + Adenosyl cobyrinate diamide <-> 4 ADP + 4 Phosphate + 4 L-Glutamate + 4 H+ + Adenosylcobyric acid  (cytosol)
   Genes: peg.607

3. Adenosyl cobinamide phosphate guanyltransferase, EC 2.7.7.62
   GTP + H+ + Adenosyl cobinamide phosphate <-> PPi + Adenosylcobinamide-GDP  (cytosol)
   Genes: peg.605

4. Adenosylcobalamin 5'-phosphate synthase, EC 2.7.8.26
   alpha-Ribazole + Adenosylcobinamide-GDP <-> GMP + Calomide  (cytosol)
   Genes: peg.606

5. L-threonine-O-3-phosphate carboxy-lyase, EC 4.1.1.81
   H+ + L-Threonine phosphate -> CO2 + (R)-1-Aminopropan-2-yl phosphate  (cytosol)
   Genes: peg.609

6. Nicotinate-nucleotide:dimethylbenzimidazole, EC 2.4.2.21
   Nicotinate ribonucleotide + Dimethylbenzimidazole <-> H+ + Niacin + alpha-Ribazole 5'-phosphate  (cytosol)
   Genes: peg.2053

7. alpha-ribazole 5-phosphate phosphatase, EC 3.1.3.73
   H2O + alpha-Ribazole 5'-phosphate -> Phosphate + H+ + alpha-Ribazole  (cytosol)
   Genes: peg.604

Genes: peg.630, peg.632, peg.606, peg.604, peg.605, peg.609, peg.607, peg.2053